Fatty acid activation (endoplasmic reticular) in Homo sapiens (part 7 of 7)
Subsystem of ecModel_batch (SysBioChalmers/EnzymeConstrained_humanModels), a genome-scale metabolic model of Homo sapiens. It holds 1094 reactions and 11 genes.

- 0.00023148 prot_Q96GR2 [extracellular] + pmet_HMR_2994 [endoplasmic reticulum] -> ATP [endoplasmic reticulum] + CoA [endoplasmic reticulum] + dihomo-gamma-linolenate [endoplasmic reticulum]. (No2), encoded by ACSBG1.
- 0.00023148 prot_O95573 [extracellular] + pmet_HMR_2994 [endoplasmic reticulum] -> ATP [endoplasmic reticulum] + CoA [endoplasmic reticulum] + dihomo-gamma-linolenate [endoplasmic reticulum]. (No3), encoded by ACSL3.
- 0.00023148 prot_Q5FVE4 [extracellular] + pmet_HMR_2994 [endoplasmic reticulum] -> ATP [endoplasmic reticulum] + CoA [endoplasmic reticulum] + dihomo-gamma-linolenate [endoplasmic reticulum]. (No4), encoded by ACSBG2.
- 0.00023148 prot_O14975 [extracellular] + pmet_HMR_2994 [endoplasmic reticulum] -> ATP [endoplasmic reticulum] + CoA [endoplasmic reticulum] + dihomo-gamma-linolenate [endoplasmic reticulum]. (No5), encoded by SLC27A2.
- 0.00023148 prot_P33121 [extracellular] + pmet_HMR_2994 [endoplasmic reticulum] -> ATP [endoplasmic reticulum] + CoA [endoplasmic reticulum] + dihomo-gamma-linolenate [endoplasmic reticulum]. (No6), encoded by ACSL1.
- 0.00023148 prot_Q9UKU0 [extracellular] + pmet_HMR_2994 [endoplasmic reticulum] -> ATP [endoplasmic reticulum] + CoA [endoplasmic reticulum] + dihomo-gamma-linolenate [endoplasmic reticulum]. (No7), encoded by ACSL6.
- 0.00023148 prot_Q9ULC5 [extracellular] + pmet_HMR_2994 [endoplasmic reticulum] -> ATP [endoplasmic reticulum] + CoA [endoplasmic reticulum] + dihomo-gamma-linolenate [endoplasmic reticulum]. (No8), encoded by ACSL5.
- 0.00023148 prot_A0A087WXM9 [extracellular] + pmet_HMR_2994 [endoplasmic reticulum] -> ATP [endoplasmic reticulum] + CoA [endoplasmic reticulum] + dihomo-gamma-linolenate [endoplasmic reticulum]. (No9), encoded by MEIKIN.
- AMP + arachidonyl-CoA + PPi -> pmet_HMR_2996 in the endoplasmic reticulum. (arm), encoded by ACSL4 or ACSBG1 or ACSL3 or ACSBG2 or SLC27A2 or ACSL1 or ACSL6 or ACSL5 or MEIKIN.
- 0.00023148 prot_O60488 [extracellular] + pmet_HMR_2996 [endoplasmic reticulum] -> arachidonate [endoplasmic reticulum] + ATP [endoplasmic reticulum] + CoA [endoplasmic reticulum]. (No1), encoded by ACSL4.
- arachidonate + ATP + CoA -> pmet_HMR_2996_REV in the endoplasmic reticulum. (reversible) (arm), encoded by ACSL4 or ACSBG1 or ACSL3 or ACSBG2 or SLC27A2 or ACSL1 or ACSL6 or ACSL5 or MEIKIN.
- 0.0095785 prot_O60488 [extracellular] + pmet_HMR_2996_REV [endoplasmic reticulum] -> AMP [endoplasmic reticulum] + arachidonyl-CoA [endoplasmic reticulum] + PPi [endoplasmic reticulum]. (reversible) (No1), encoded by ACSL4.
- 0.0095785 prot_Q96GR2 [extracellular] + pmet_HMR_2996_REV [endoplasmic reticulum] -> AMP [endoplasmic reticulum] + arachidonyl-CoA [endoplasmic reticulum] + PPi [endoplasmic reticulum]. (reversible) (No2), encoded by ACSBG1.
- 0.0095785 prot_O95573 [extracellular] + pmet_HMR_2996_REV [endoplasmic reticulum] -> AMP [endoplasmic reticulum] + arachidonyl-CoA [endoplasmic reticulum] + PPi [endoplasmic reticulum]. (reversible) (No3), encoded by ACSL3.
- 0.0095785 prot_Q5FVE4 [extracellular] + pmet_HMR_2996_REV [endoplasmic reticulum] -> AMP [endoplasmic reticulum] + arachidonyl-CoA [endoplasmic reticulum] + PPi [endoplasmic reticulum]. (reversible) (No4), encoded by ACSBG2.
- 0.0095785 prot_O14975 [extracellular] + pmet_HMR_2996_REV [endoplasmic reticulum] -> AMP [endoplasmic reticulum] + arachidonyl-CoA [endoplasmic reticulum] + PPi [endoplasmic reticulum]. (reversible) (No5), encoded by SLC27A2.
- 0.0095785 prot_P33121 [extracellular] + pmet_HMR_2996_REV [endoplasmic reticulum] -> AMP [endoplasmic reticulum] + arachidonyl-CoA [endoplasmic reticulum] + PPi [endoplasmic reticulum]. (reversible) (No6), encoded by ACSL1.
- 0.0095785 prot_Q9UKU0 [extracellular] + pmet_HMR_2996_REV [endoplasmic reticulum] -> AMP [endoplasmic reticulum] + arachidonyl-CoA [endoplasmic reticulum] + PPi [endoplasmic reticulum]. (reversible) (No7), encoded by ACSL6.
- 0.0095785 prot_Q9ULC5 [extracellular] + pmet_HMR_2996_REV [endoplasmic reticulum] -> AMP [endoplasmic reticulum] + arachidonyl-CoA [endoplasmic reticulum] + PPi [endoplasmic reticulum]. (reversible) (No8), encoded by ACSL5.
- 0.0095785 prot_A0A087WXM9 [extracellular] + pmet_HMR_2996_REV [endoplasmic reticulum] -> AMP [endoplasmic reticulum] + arachidonyl-CoA [endoplasmic reticulum] + PPi [endoplasmic reticulum]. (reversible) (No9), encoded by MEIKIN.
- 0.00023148 prot_Q96GR2 [extracellular] + pmet_HMR_2996 [endoplasmic reticulum] -> arachidonate [endoplasmic reticulum] + ATP [endoplasmic reticulum] + CoA [endoplasmic reticulum]. (No2), encoded by ACSBG1.
- 0.00023148 prot_O95573 [extracellular] + pmet_HMR_2996 [endoplasmic reticulum] -> arachidonate [endoplasmic reticulum] + ATP [endoplasmic reticulum] + CoA [endoplasmic reticulum]. (No3), encoded by ACSL3.
- 0.00023148 prot_Q5FVE4 [extracellular] + pmet_HMR_2996 [endoplasmic reticulum] -> arachidonate [endoplasmic reticulum] + ATP [endoplasmic reticulum] + CoA [endoplasmic reticulum]. (No4), encoded by ACSBG2.
- 0.00023148 prot_O14975 [extracellular] + pmet_HMR_2996 [endoplasmic reticulum] -> arachidonate [endoplasmic reticulum] + ATP [endoplasmic reticulum] + CoA [endoplasmic reticulum]. (No5), encoded by SLC27A2.
- 0.00023148 prot_P33121 [extracellular] + pmet_HMR_2996 [endoplasmic reticulum] -> arachidonate [endoplasmic reticulum] + ATP [endoplasmic reticulum] + CoA [endoplasmic reticulum]. (No6), encoded by ACSL1.
- 0.00023148 prot_Q9UKU0 [extracellular] + pmet_HMR_2996 [endoplasmic reticulum] -> arachidonate [endoplasmic reticulum] + ATP [endoplasmic reticulum] + CoA [endoplasmic reticulum]. (No7), encoded by ACSL6.
- 0.00023148 prot_Q9ULC5 [extracellular] + pmet_HMR_2996 [endoplasmic reticulum] -> arachidonate [endoplasmic reticulum] + ATP [endoplasmic reticulum] + CoA [endoplasmic reticulum]. (No8), encoded by ACSL5.
- 0.00023148 prot_A0A087WXM9 [extracellular] + pmet_HMR_2996 [endoplasmic reticulum] -> arachidonate [endoplasmic reticulum] + ATP [endoplasmic reticulum] + CoA [endoplasmic reticulum]. (No9), encoded by MEIKIN.
- (7Z,10Z,13Z,16Z)-docosatetraenoyl-CoA + AMP + PPi -> pmet_HMR_2998 in the endoplasmic reticulum. (arm), encoded by ACSL4 or ACSBG1 or ACSL3 or ACSBG2 or SLC27A2 or ACSL1 or ACSL6 or ACSL5 or MEIKIN.
- 0.00023148 prot_O60488 [extracellular] + pmet_HMR_2998 [endoplasmic reticulum] -> adrenic acid [endoplasmic reticulum] + ATP [endoplasmic reticulum] + CoA [endoplasmic reticulum]. (No1), encoded by ACSL4.
- adrenic acid + ATP + CoA -> pmet_HMR_2998_REV in the endoplasmic reticulum. (reversible) (arm), encoded by ACSL4 or ACSBG1 or ACSL3 or ACSBG2 or SLC27A2 or ACSL1 or ACSL6 or ACSL5 or MEIKIN.
- 0.0095785 prot_O60488 [extracellular] + pmet_HMR_2998_REV [endoplasmic reticulum] -> (7Z,10Z,13Z,16Z)-docosatetraenoyl-CoA [endoplasmic reticulum] + AMP [endoplasmic reticulum] + PPi [endoplasmic reticulum]. (reversible) (No1), encoded by ACSL4.
- 0.0095785 prot_Q96GR2 [extracellular] + pmet_HMR_2998_REV [endoplasmic reticulum] -> (7Z,10Z,13Z,16Z)-docosatetraenoyl-CoA [endoplasmic reticulum] + AMP [endoplasmic reticulum] + PPi [endoplasmic reticulum]. (reversible) (No2), encoded by ACSBG1.
- 0.0095785 prot_O95573 [extracellular] + pmet_HMR_2998_REV [endoplasmic reticulum] -> (7Z,10Z,13Z,16Z)-docosatetraenoyl-CoA [endoplasmic reticulum] + AMP [endoplasmic reticulum] + PPi [endoplasmic reticulum]. (reversible) (No3), encoded by ACSL3.
- 0.0095785 prot_Q5FVE4 [extracellular] + pmet_HMR_2998_REV [endoplasmic reticulum] -> (7Z,10Z,13Z,16Z)-docosatetraenoyl-CoA [endoplasmic reticulum] + AMP [endoplasmic reticulum] + PPi [endoplasmic reticulum]. (reversible) (No4), encoded by ACSBG2.
- 0.0095785 prot_O14975 [extracellular] + pmet_HMR_2998_REV [endoplasmic reticulum] -> (7Z,10Z,13Z,16Z)-docosatetraenoyl-CoA [endoplasmic reticulum] + AMP [endoplasmic reticulum] + PPi [endoplasmic reticulum]. (reversible) (No5), encoded by SLC27A2.
- 0.0095785 prot_P33121 [extracellular] + pmet_HMR_2998_REV [endoplasmic reticulum] -> (7Z,10Z,13Z,16Z)-docosatetraenoyl-CoA [endoplasmic reticulum] + AMP [endoplasmic reticulum] + PPi [endoplasmic reticulum]. (reversible) (No6), encoded by ACSL1.
- 0.0095785 prot_Q9UKU0 [extracellular] + pmet_HMR_2998_REV [endoplasmic reticulum] -> (7Z,10Z,13Z,16Z)-docosatetraenoyl-CoA [endoplasmic reticulum] + AMP [endoplasmic reticulum] + PPi [endoplasmic reticulum]. (reversible) (No7), encoded by ACSL6.
- 0.0095785 prot_Q9ULC5 [extracellular] + pmet_HMR_2998_REV [endoplasmic reticulum] -> (7Z,10Z,13Z,16Z)-docosatetraenoyl-CoA [endoplasmic reticulum] + AMP [endoplasmic reticulum] + PPi [endoplasmic reticulum]. (reversible) (No8), encoded by ACSL5.
- 0.0095785 prot_A0A087WXM9 [extracellular] + pmet_HMR_2998_REV [endoplasmic reticulum] -> (7Z,10Z,13Z,16Z)-docosatetraenoyl-CoA [endoplasmic reticulum] + AMP [endoplasmic reticulum] + PPi [endoplasmic reticulum]. (reversible) (No9), encoded by MEIKIN.
- 0.00023148 prot_Q96GR2 [extracellular] + pmet_HMR_2998 [endoplasmic reticulum] -> adrenic acid [endoplasmic reticulum] + ATP [endoplasmic reticulum] + CoA [endoplasmic reticulum]. (No2), encoded by ACSBG1.
- 0.00023148 prot_O95573 [extracellular] + pmet_HMR_2998 [endoplasmic reticulum] -> adrenic acid [endoplasmic reticulum] + ATP [endoplasmic reticulum] + CoA [endoplasmic reticulum]. (No3), encoded by ACSL3.
- 0.00023148 prot_Q5FVE4 [extracellular] + pmet_HMR_2998 [endoplasmic reticulum] -> adrenic acid [endoplasmic reticulum] + ATP [endoplasmic reticulum] + CoA [endoplasmic reticulum]. (No4), encoded by ACSBG2.
- 0.00023148 prot_O14975 [extracellular] + pmet_HMR_2998 [endoplasmic reticulum] -> adrenic acid [endoplasmic reticulum] + ATP [endoplasmic reticulum] + CoA [endoplasmic reticulum]. (No5), encoded by SLC27A2.
- 0.00023148 prot_P33121 [extracellular] + pmet_HMR_2998 [endoplasmic reticulum] -> adrenic acid [endoplasmic reticulum] + ATP [endoplasmic reticulum] + CoA [endoplasmic reticulum]. (No6), encoded by ACSL1.
- 0.00023148 prot_Q9UKU0 [extracellular] + pmet_HMR_2998 [endoplasmic reticulum] -> adrenic acid [endoplasmic reticulum] + ATP [endoplasmic reticulum] + CoA [endoplasmic reticulum]. (No7), encoded by ACSL6.
- 0.00023148 prot_Q9ULC5 [extracellular] + pmet_HMR_2998 [endoplasmic reticulum] -> adrenic acid [endoplasmic reticulum] + ATP [endoplasmic reticulum] + CoA [endoplasmic reticulum]. (No8), encoded by ACSL5.
- 0.00023148 prot_A0A087WXM9 [extracellular] + pmet_HMR_2998 [endoplasmic reticulum] -> adrenic acid [endoplasmic reticulum] + ATP [endoplasmic reticulum] + CoA [endoplasmic reticulum]. (No9), encoded by MEIKIN.
- (9Z,12Z,15Z,18Z)-TTA + ATP + CoA -> pmet_HMR_2999 in the endoplasmic reticulum. (arm), encoded by ACSL4 or ACSBG1 or ACSL3 or ACSBG2 or SLC27A2 or ACSL1 or ACSL6 or ACSL5 or MEIKIN.
- 0.0095785 prot_O60488 [extracellular] + pmet_HMR_2999 [endoplasmic reticulum] -> (9Z,12Z,15Z,18Z)-tetracosatetraenoyl-CoA [endoplasmic reticulum] + AMP [endoplasmic reticulum] + PPi [endoplasmic reticulum]. (No1), encoded by ACSL4.
- (9Z,12Z,15Z,18Z)-tetracosatetraenoyl-CoA + AMP + PPi -> pmet_HMR_2999_REV in the endoplasmic reticulum. (reversible) (arm), encoded by ACSL4 or ACSBG1 or ACSL3 or ACSBG2 or SLC27A2 or ACSL1 or ACSL6 or ACSL5 or MEIKIN.
- 0.00023148 prot_O60488 [extracellular] + pmet_HMR_2999_REV [endoplasmic reticulum] -> (9Z,12Z,15Z,18Z)-TTA [endoplasmic reticulum] + ATP [endoplasmic reticulum] + CoA [endoplasmic reticulum]. (reversible) (No1), encoded by ACSL4.
- 0.00023148 prot_Q96GR2 [extracellular] + pmet_HMR_2999_REV [endoplasmic reticulum] -> (9Z,12Z,15Z,18Z)-TTA [endoplasmic reticulum] + ATP [endoplasmic reticulum] + CoA [endoplasmic reticulum]. (reversible) (No2), encoded by ACSBG1.
- 0.00023148 prot_O95573 [extracellular] + pmet_HMR_2999_REV [endoplasmic reticulum] -> (9Z,12Z,15Z,18Z)-TTA [endoplasmic reticulum] + ATP [endoplasmic reticulum] + CoA [endoplasmic reticulum]. (reversible) (No3), encoded by ACSL3.
- 0.00023148 prot_Q5FVE4 [extracellular] + pmet_HMR_2999_REV [endoplasmic reticulum] -> (9Z,12Z,15Z,18Z)-TTA [endoplasmic reticulum] + ATP [endoplasmic reticulum] + CoA [endoplasmic reticulum]. (reversible) (No4), encoded by ACSBG2.
- 0.00023148 prot_O14975 [extracellular] + pmet_HMR_2999_REV [endoplasmic reticulum] -> (9Z,12Z,15Z,18Z)-TTA [endoplasmic reticulum] + ATP [endoplasmic reticulum] + CoA [endoplasmic reticulum]. (reversible) (No5), encoded by SLC27A2.
- 0.00023148 prot_P33121 [extracellular] + pmet_HMR_2999_REV [endoplasmic reticulum] -> (9Z,12Z,15Z,18Z)-TTA [endoplasmic reticulum] + ATP [endoplasmic reticulum] + CoA [endoplasmic reticulum]. (reversible) (No6), encoded by ACSL1.
- 0.00023148 prot_Q9UKU0 [extracellular] + pmet_HMR_2999_REV [endoplasmic reticulum] -> (9Z,12Z,15Z,18Z)-TTA [endoplasmic reticulum] + ATP [endoplasmic reticulum] + CoA [endoplasmic reticulum]. (reversible) (No7), encoded by ACSL6.
- 0.00023148 prot_Q9ULC5 [extracellular] + pmet_HMR_2999_REV [endoplasmic reticulum] -> (9Z,12Z,15Z,18Z)-TTA [endoplasmic reticulum] + ATP [endoplasmic reticulum] + CoA [endoplasmic reticulum]. (reversible) (No8), encoded by ACSL5.
- 0.00023148 prot_A0A087WXM9 [extracellular] + pmet_HMR_2999_REV [endoplasmic reticulum] -> (9Z,12Z,15Z,18Z)-TTA [endoplasmic reticulum] + ATP [endoplasmic reticulum] + CoA [endoplasmic reticulum]. (reversible) (No9), encoded by MEIKIN.
- 0.0095785 prot_Q96GR2 [extracellular] + pmet_HMR_2999 [endoplasmic reticulum] -> (9Z,12Z,15Z,18Z)-tetracosatetraenoyl-CoA [endoplasmic reticulum] + AMP [endoplasmic reticulum] + PPi [endoplasmic reticulum]. (No2), encoded by ACSBG1.
- 0.0095785 prot_O95573 [extracellular] + pmet_HMR_2999 [endoplasmic reticulum] -> (9Z,12Z,15Z,18Z)-tetracosatetraenoyl-CoA [endoplasmic reticulum] + AMP [endoplasmic reticulum] + PPi [endoplasmic reticulum]. (No3), encoded by ACSL3.
- 0.0095785 prot_Q5FVE4 [extracellular] + pmet_HMR_2999 [endoplasmic reticulum] -> (9Z,12Z,15Z,18Z)-tetracosatetraenoyl-CoA [endoplasmic reticulum] + AMP [endoplasmic reticulum] + PPi [endoplasmic reticulum]. (No4), encoded by ACSBG2.
- 0.0095785 prot_O14975 [extracellular] + pmet_HMR_2999 [endoplasmic reticulum] -> (9Z,12Z,15Z,18Z)-tetracosatetraenoyl-CoA [endoplasmic reticulum] + AMP [endoplasmic reticulum] + PPi [endoplasmic reticulum]. (No5), encoded by SLC27A2.
- 0.0095785 prot_P33121 [extracellular] + pmet_HMR_2999 [endoplasmic reticulum] -> (9Z,12Z,15Z,18Z)-tetracosatetraenoyl-CoA [endoplasmic reticulum] + AMP [endoplasmic reticulum] + PPi [endoplasmic reticulum]. (No6), encoded by ACSL1.
- 0.0095785 prot_Q9UKU0 [extracellular] + pmet_HMR_2999 [endoplasmic reticulum] -> (9Z,12Z,15Z,18Z)-tetracosatetraenoyl-CoA [endoplasmic reticulum] + AMP [endoplasmic reticulum] + PPi [endoplasmic reticulum]. (No7), encoded by ACSL6.
- 0.0095785 prot_Q9ULC5 [extracellular] + pmet_HMR_2999 [endoplasmic reticulum] -> (9Z,12Z,15Z,18Z)-tetracosatetraenoyl-CoA [endoplasmic reticulum] + AMP [endoplasmic reticulum] + PPi [endoplasmic reticulum]. (No8), encoded by ACSL5.
- 0.0095785 prot_A0A087WXM9 [extracellular] + pmet_HMR_2999 [endoplasmic reticulum] -> (9Z,12Z,15Z,18Z)-tetracosatetraenoyl-CoA [endoplasmic reticulum] + AMP [endoplasmic reticulum] + PPi [endoplasmic reticulum]. (No9), encoded by MEIKIN.
- (6Z,9Z,12Z,15Z,18Z)-TPA + ATP + CoA -> pmet_HMR_3000 in the endoplasmic reticulum. (arm), encoded by ACSL4 or ACSBG1 or ACSL3 or ACSBG2 or SLC27A2 or ACSL1 or ACSL6 or ACSL5 or MEIKIN.
- 0.0095785 prot_O60488 [extracellular] + pmet_HMR_3000 [endoplasmic reticulum] -> (6Z,9Z,12Z,15Z,18Z)-tetracosapentaenoyl-CoA [endoplasmic reticulum] + AMP [endoplasmic reticulum] + PPi [endoplasmic reticulum]. (No1), encoded by ACSL4.
- (6Z,9Z,12Z,15Z,18Z)-tetracosapentaenoyl-CoA + AMP + PPi -> pmet_HMR_3000_REV in the endoplasmic reticulum. (reversible) (arm), encoded by ACSL4 or ACSBG1 or ACSL3 or ACSBG2 or SLC27A2 or ACSL1 or ACSL6 or ACSL5 or MEIKIN.
- 0.00023148 prot_O60488 [extracellular] + pmet_HMR_3000_REV [endoplasmic reticulum] -> (6Z,9Z,12Z,15Z,18Z)-TPA [endoplasmic reticulum] + ATP [endoplasmic reticulum] + CoA [endoplasmic reticulum]. (reversible) (No1), encoded by ACSL4.
- 0.00023148 prot_Q96GR2 [extracellular] + pmet_HMR_3000_REV [endoplasmic reticulum] -> (6Z,9Z,12Z,15Z,18Z)-TPA [endoplasmic reticulum] + ATP [endoplasmic reticulum] + CoA [endoplasmic reticulum]. (reversible) (No2), encoded by ACSBG1.
- 0.00023148 prot_O95573 [extracellular] + pmet_HMR_3000_REV [endoplasmic reticulum] -> (6Z,9Z,12Z,15Z,18Z)-TPA [endoplasmic reticulum] + ATP [endoplasmic reticulum] + CoA [endoplasmic reticulum]. (reversible) (No3), encoded by ACSL3.
- 0.00023148 prot_Q5FVE4 [extracellular] + pmet_HMR_3000_REV [endoplasmic reticulum] -> (6Z,9Z,12Z,15Z,18Z)-TPA [endoplasmic reticulum] + ATP [endoplasmic reticulum] + CoA [endoplasmic reticulum]. (reversible) (No4), encoded by ACSBG2.
- 0.00023148 prot_O14975 [extracellular] + pmet_HMR_3000_REV [endoplasmic reticulum] -> (6Z,9Z,12Z,15Z,18Z)-TPA [endoplasmic reticulum] + ATP [endoplasmic reticulum] + CoA [endoplasmic reticulum]. (reversible) (No5), encoded by SLC27A2.
- 0.00023148 prot_P33121 [extracellular] + pmet_HMR_3000_REV [endoplasmic reticulum] -> (6Z,9Z,12Z,15Z,18Z)-TPA [endoplasmic reticulum] + ATP [endoplasmic reticulum] + CoA [endoplasmic reticulum]. (reversible) (No6), encoded by ACSL1.
- 0.00023148 prot_Q9UKU0 [extracellular] + pmet_HMR_3000_REV [endoplasmic reticulum] -> (6Z,9Z,12Z,15Z,18Z)-TPA [endoplasmic reticulum] + ATP [endoplasmic reticulum] + CoA [endoplasmic reticulum]. (reversible) (No7), encoded by ACSL6.
- 0.00023148 prot_Q9ULC5 [extracellular] + pmet_HMR_3000_REV [endoplasmic reticulum] -> (6Z,9Z,12Z,15Z,18Z)-TPA [endoplasmic reticulum] + ATP [endoplasmic reticulum] + CoA [endoplasmic reticulum]. (reversible) (No8), encoded by ACSL5.
- 0.00023148 prot_A0A087WXM9 [extracellular] + pmet_HMR_3000_REV [endoplasmic reticulum] -> (6Z,9Z,12Z,15Z,18Z)-TPA [endoplasmic reticulum] + ATP [endoplasmic reticulum] + CoA [endoplasmic reticulum]. (reversible) (No9), encoded by MEIKIN.
- 0.0095785 prot_Q96GR2 [extracellular] + pmet_HMR_3000 [endoplasmic reticulum] -> (6Z,9Z,12Z,15Z,18Z)-tetracosapentaenoyl-CoA [endoplasmic reticulum] + AMP [endoplasmic reticulum] + PPi [endoplasmic reticulum]. (No2), encoded by ACSBG1.
- 0.0095785 prot_O95573 [extracellular] + pmet_HMR_3000 [endoplasmic reticulum] -> (6Z,9Z,12Z,15Z,18Z)-tetracosapentaenoyl-CoA [endoplasmic reticulum] + AMP [endoplasmic reticulum] + PPi [endoplasmic reticulum]. (No3), encoded by ACSL3.
- 0.0095785 prot_Q5FVE4 [extracellular] + pmet_HMR_3000 [endoplasmic reticulum] -> (6Z,9Z,12Z,15Z,18Z)-tetracosapentaenoyl-CoA [endoplasmic reticulum] + AMP [endoplasmic reticulum] + PPi [endoplasmic reticulum]. (No4), encoded by ACSBG2.
- 0.0095785 prot_O14975 [extracellular] + pmet_HMR_3000 [endoplasmic reticulum] -> (6Z,9Z,12Z,15Z,18Z)-tetracosapentaenoyl-CoA [endoplasmic reticulum] + AMP [endoplasmic reticulum] + PPi [endoplasmic reticulum]. (No5), encoded by SLC27A2.
- 0.0095785 prot_P33121 [extracellular] + pmet_HMR_3000 [endoplasmic reticulum] -> (6Z,9Z,12Z,15Z,18Z)-tetracosapentaenoyl-CoA [endoplasmic reticulum] + AMP [endoplasmic reticulum] + PPi [endoplasmic reticulum]. (No6), encoded by ACSL1.
- 0.0095785 prot_Q9UKU0 [extracellular] + pmet_HMR_3000 [endoplasmic reticulum] -> (6Z,9Z,12Z,15Z,18Z)-tetracosapentaenoyl-CoA [endoplasmic reticulum] + AMP [endoplasmic reticulum] + PPi [endoplasmic reticulum]. (No7), encoded by ACSL6.
- 0.0095785 prot_Q9ULC5 [extracellular] + pmet_HMR_3000 [endoplasmic reticulum] -> (6Z,9Z,12Z,15Z,18Z)-tetracosapentaenoyl-CoA [endoplasmic reticulum] + AMP [endoplasmic reticulum] + PPi [endoplasmic reticulum]. (No8), encoded by ACSL5.
- 0.0095785 prot_A0A087WXM9 [extracellular] + pmet_HMR_3000 [endoplasmic reticulum] -> (6Z,9Z,12Z,15Z,18Z)-tetracosapentaenoyl-CoA [endoplasmic reticulum] + AMP [endoplasmic reticulum] + PPi [endoplasmic reticulum]. (No9), encoded by MEIKIN.
- (4Z,7Z,10Z,13Z,16Z)-DPA + ATP + CoA -> pmet_HMR_3001 in the endoplasmic reticulum. (arm), encoded by ACSL4 or ACSBG1 or ACSL3 or ACSBG2 or SLC27A2 or ACSL1 or ACSL6 or ACSL5 or MEIKIN.
- 0.0095785 prot_O60488 [extracellular] + pmet_HMR_3001 [endoplasmic reticulum] -> (4Z,7Z,10Z,13Z,16Z)-docosapentaenoyl-CoA [endoplasmic reticulum] + AMP [endoplasmic reticulum] + PPi [endoplasmic reticulum]. (No1), encoded by ACSL4.
- (4Z,7Z,10Z,13Z,16Z)-docosapentaenoyl-CoA + AMP + PPi -> pmet_HMR_3001_REV in the endoplasmic reticulum. (reversible) (arm), encoded by ACSL4 or ACSBG1 or ACSL3 or ACSBG2 or SLC27A2 or ACSL1 or ACSL6 or ACSL5 or MEIKIN.
- 0.00023148 prot_O60488 [extracellular] + pmet_HMR_3001_REV [endoplasmic reticulum] -> (4Z,7Z,10Z,13Z,16Z)-DPA [endoplasmic reticulum] + ATP [endoplasmic reticulum] + CoA [endoplasmic reticulum]. (reversible) (No1), encoded by ACSL4.
- 0.00023148 prot_Q96GR2 [extracellular] + pmet_HMR_3001_REV [endoplasmic reticulum] -> (4Z,7Z,10Z,13Z,16Z)-DPA [endoplasmic reticulum] + ATP [endoplasmic reticulum] + CoA [endoplasmic reticulum]. (reversible) (No2), encoded by ACSBG1.
- 0.00023148 prot_O95573 [extracellular] + pmet_HMR_3001_REV [endoplasmic reticulum] -> (4Z,7Z,10Z,13Z,16Z)-DPA [endoplasmic reticulum] + ATP [endoplasmic reticulum] + CoA [endoplasmic reticulum]. (reversible) (No3), encoded by ACSL3.
- 0.00023148 prot_Q5FVE4 [extracellular] + pmet_HMR_3001_REV [endoplasmic reticulum] -> (4Z,7Z,10Z,13Z,16Z)-DPA [endoplasmic reticulum] + ATP [endoplasmic reticulum] + CoA [endoplasmic reticulum]. (reversible) (No4), encoded by ACSBG2.
- 0.00023148 prot_O14975 [extracellular] + pmet_HMR_3001_REV [endoplasmic reticulum] -> (4Z,7Z,10Z,13Z,16Z)-DPA [endoplasmic reticulum] + ATP [endoplasmic reticulum] + CoA [endoplasmic reticulum]. (reversible) (No5), encoded by SLC27A2.
- 0.00023148 prot_P33121 [extracellular] + pmet_HMR_3001_REV [endoplasmic reticulum] -> (4Z,7Z,10Z,13Z,16Z)-DPA [endoplasmic reticulum] + ATP [endoplasmic reticulum] + CoA [endoplasmic reticulum]. (reversible) (No6), encoded by ACSL1.
- 0.00023148 prot_Q9UKU0 [extracellular] + pmet_HMR_3001_REV [endoplasmic reticulum] -> (4Z,7Z,10Z,13Z,16Z)-DPA [endoplasmic reticulum] + ATP [endoplasmic reticulum] + CoA [endoplasmic reticulum]. (reversible) (No7), encoded by ACSL6.
- 0.00023148 prot_Q9ULC5 [extracellular] + pmet_HMR_3001_REV [endoplasmic reticulum] -> (4Z,7Z,10Z,13Z,16Z)-DPA [endoplasmic reticulum] + ATP [endoplasmic reticulum] + CoA [endoplasmic reticulum]. (reversible) (No8), encoded by ACSL5.
- 0.00023148 prot_A0A087WXM9 [extracellular] + pmet_HMR_3001_REV [endoplasmic reticulum] -> (4Z,7Z,10Z,13Z,16Z)-DPA [endoplasmic reticulum] + ATP [endoplasmic reticulum] + CoA [endoplasmic reticulum]. (reversible) (No9), encoded by MEIKIN.
- 0.0095785 prot_Q96GR2 [extracellular] + pmet_HMR_3001 [endoplasmic reticulum] -> (4Z,7Z,10Z,13Z,16Z)-docosapentaenoyl-CoA [endoplasmic reticulum] + AMP [endoplasmic reticulum] + PPi [endoplasmic reticulum]. (No2), encoded by ACSBG1.
- 0.0095785 prot_O95573 [extracellular] + pmet_HMR_3001 [endoplasmic reticulum] -> (4Z,7Z,10Z,13Z,16Z)-docosapentaenoyl-CoA [endoplasmic reticulum] + AMP [endoplasmic reticulum] + PPi [endoplasmic reticulum]. (No3), encoded by ACSL3.
- 0.0095785 prot_Q5FVE4 [extracellular] + pmet_HMR_3001 [endoplasmic reticulum] -> (4Z,7Z,10Z,13Z,16Z)-docosapentaenoyl-CoA [endoplasmic reticulum] + AMP [endoplasmic reticulum] + PPi [endoplasmic reticulum]. (No4), encoded by ACSBG2.
- 0.0095785 prot_O14975 [extracellular] + pmet_HMR_3001 [endoplasmic reticulum] -> (4Z,7Z,10Z,13Z,16Z)-docosapentaenoyl-CoA [endoplasmic reticulum] + AMP [endoplasmic reticulum] + PPi [endoplasmic reticulum]. (No5), encoded by SLC27A2.
- 0.0095785 prot_P33121 [extracellular] + pmet_HMR_3001 [endoplasmic reticulum] -> (4Z,7Z,10Z,13Z,16Z)-docosapentaenoyl-CoA [endoplasmic reticulum] + AMP [endoplasmic reticulum] + PPi [endoplasmic reticulum]. (No6), encoded by ACSL1.
- 0.0095785 prot_Q9UKU0 [extracellular] + pmet_HMR_3001 [endoplasmic reticulum] -> (4Z,7Z,10Z,13Z,16Z)-docosapentaenoyl-CoA [endoplasmic reticulum] + AMP [endoplasmic reticulum] + PPi [endoplasmic reticulum]. (No7), encoded by ACSL6.
- 0.0095785 prot_Q9ULC5 [extracellular] + pmet_HMR_3001 [endoplasmic reticulum] -> (4Z,7Z,10Z,13Z,16Z)-docosapentaenoyl-CoA [endoplasmic reticulum] + AMP [endoplasmic reticulum] + PPi [endoplasmic reticulum]. (No8), encoded by ACSL5.
- 0.0095785 prot_A0A087WXM9 [extracellular] + pmet_HMR_3001 [endoplasmic reticulum] -> (4Z,7Z,10Z,13Z,16Z)-docosapentaenoyl-CoA [endoplasmic reticulum] + AMP [endoplasmic reticulum] + PPi [endoplasmic reticulum]. (No9), encoded by MEIKIN.
- (11Z,14Z)-eicosadienoic acid + ATP + CoA -> pmet_HMR_3002 in the endoplasmic reticulum. (arm), encoded by ACSL4 or ACSBG1 or ACSL3 or ACSBG2 or SLC27A2 or ACSL1 or ACSL6 or ACSL5 or MEIKIN.
- 0.0095785 prot_O60488 [extracellular] + pmet_HMR_3002 [endoplasmic reticulum] -> (11Z,14Z)-eicosadienoyl-CoA [endoplasmic reticulum] + AMP [endoplasmic reticulum] + PPi [endoplasmic reticulum]. (No1), encoded by ACSL4.
- (11Z,14Z)-eicosadienoyl-CoA + AMP + PPi -> pmet_HMR_3002_REV in the endoplasmic reticulum. (reversible) (arm), encoded by ACSL4 or ACSBG1 or ACSL3 or ACSBG2 or SLC27A2 or ACSL1 or ACSL6 or ACSL5 or MEIKIN.
- 0.00023148 prot_O60488 [extracellular] + pmet_HMR_3002_REV [endoplasmic reticulum] -> (11Z,14Z)-eicosadienoic acid [endoplasmic reticulum] + ATP [endoplasmic reticulum] + CoA [endoplasmic reticulum]. (reversible) (No1), encoded by ACSL4.
- 0.00023148 prot_Q96GR2 [extracellular] + pmet_HMR_3002_REV [endoplasmic reticulum] -> (11Z,14Z)-eicosadienoic acid [endoplasmic reticulum] + ATP [endoplasmic reticulum] + CoA [endoplasmic reticulum]. (reversible) (No2), encoded by ACSBG1.
- 0.00023148 prot_O95573 [extracellular] + pmet_HMR_3002_REV [endoplasmic reticulum] -> (11Z,14Z)-eicosadienoic acid [endoplasmic reticulum] + ATP [endoplasmic reticulum] + CoA [endoplasmic reticulum]. (reversible) (No3), encoded by ACSL3.
- 0.00023148 prot_Q5FVE4 [extracellular] + pmet_HMR_3002_REV [endoplasmic reticulum] -> (11Z,14Z)-eicosadienoic acid [endoplasmic reticulum] + ATP [endoplasmic reticulum] + CoA [endoplasmic reticulum]. (reversible) (No4), encoded by ACSBG2.
- 0.00023148 prot_O14975 [extracellular] + pmet_HMR_3002_REV [endoplasmic reticulum] -> (11Z,14Z)-eicosadienoic acid [endoplasmic reticulum] + ATP [endoplasmic reticulum] + CoA [endoplasmic reticulum]. (reversible) (No5), encoded by SLC27A2.
- 0.00023148 prot_P33121 [extracellular] + pmet_HMR_3002_REV [endoplasmic reticulum] -> (11Z,14Z)-eicosadienoic acid [endoplasmic reticulum] + ATP [endoplasmic reticulum] + CoA [endoplasmic reticulum]. (reversible) (No6), encoded by ACSL1.
- 0.00023148 prot_Q9UKU0 [extracellular] + pmet_HMR_3002_REV [endoplasmic reticulum] -> (11Z,14Z)-eicosadienoic acid [endoplasmic reticulum] + ATP [endoplasmic reticulum] + CoA [endoplasmic reticulum]. (reversible) (No7), encoded by ACSL6.
- 0.00023148 prot_Q9ULC5 [extracellular] + pmet_HMR_3002_REV [endoplasmic reticulum] -> (11Z,14Z)-eicosadienoic acid [endoplasmic reticulum] + ATP [endoplasmic reticulum] + CoA [endoplasmic reticulum]. (reversible) (No8), encoded by ACSL5.
- 0.00023148 prot_A0A087WXM9 [extracellular] + pmet_HMR_3002_REV [endoplasmic reticulum] -> (11Z,14Z)-eicosadienoic acid [endoplasmic reticulum] + ATP [endoplasmic reticulum] + CoA [endoplasmic reticulum]. (reversible) (No9), encoded by MEIKIN.
- 0.0095785 prot_Q96GR2 [extracellular] + pmet_HMR_3002 [endoplasmic reticulum] -> (11Z,14Z)-eicosadienoyl-CoA [endoplasmic reticulum] + AMP [endoplasmic reticulum] + PPi [endoplasmic reticulum]. (No2), encoded by ACSBG1.
- 0.0095785 prot_O95573 [extracellular] + pmet_HMR_3002 [endoplasmic reticulum] -> (11Z,14Z)-eicosadienoyl-CoA [endoplasmic reticulum] + AMP [endoplasmic reticulum] + PPi [endoplasmic reticulum]. (No3), encoded by ACSL3.
- 0.0095785 prot_Q5FVE4 [extracellular] + pmet_HMR_3002 [endoplasmic reticulum] -> (11Z,14Z)-eicosadienoyl-CoA [endoplasmic reticulum] + AMP [endoplasmic reticulum] + PPi [endoplasmic reticulum]. (No4), encoded by ACSBG2.
- 0.0095785 prot_O14975 [extracellular] + pmet_HMR_3002 [endoplasmic reticulum] -> (11Z,14Z)-eicosadienoyl-CoA [endoplasmic reticulum] + AMP [endoplasmic reticulum] + PPi [endoplasmic reticulum]. (No5), encoded by SLC27A2.
- 0.0095785 prot_P33121 [extracellular] + pmet_HMR_3002 [endoplasmic reticulum] -> (11Z,14Z)-eicosadienoyl-CoA [endoplasmic reticulum] + AMP [endoplasmic reticulum] + PPi [endoplasmic reticulum]. (No6), encoded by ACSL1.
- 0.0095785 prot_Q9UKU0 [extracellular] + pmet_HMR_3002 [endoplasmic reticulum] -> (11Z,14Z)-eicosadienoyl-CoA [endoplasmic reticulum] + AMP [endoplasmic reticulum] + PPi [endoplasmic reticulum]. (No7), encoded by ACSL6.
- 0.0095785 prot_Q9ULC5 [extracellular] + pmet_HMR_3002 [endoplasmic reticulum] -> (11Z,14Z)-eicosadienoyl-CoA [endoplasmic reticulum] + AMP [endoplasmic reticulum] + PPi [endoplasmic reticulum]. (No8), encoded by ACSL5.
- 0.0095785 prot_A0A087WXM9 [extracellular] + pmet_HMR_3002 [endoplasmic reticulum] -> (11Z,14Z)-eicosadienoyl-CoA [endoplasmic reticulum] + AMP [endoplasmic reticulum] + PPi [endoplasmic reticulum]. (No9), encoded by MEIKIN.
- (13Z,16Z)-docosadienoic acid + ATP + CoA -> pmet_HMR_3003 in the endoplasmic reticulum. (arm), encoded by ACSL4 or ACSBG1 or ACSL3 or ACSBG2 or SLC27A2 or ACSL1 or ACSL6 or ACSL5 or MEIKIN.
- 0.0095785 prot_O60488 [extracellular] + pmet_HMR_3003 [endoplasmic reticulum] -> (13Z,16Z)-docosadienoyl-CoA [endoplasmic reticulum] + AMP [endoplasmic reticulum] + PPi [endoplasmic reticulum]. (No1), encoded by ACSL4.
- (13Z,16Z)-docosadienoyl-CoA + AMP + PPi -> pmet_HMR_3003_REV in the endoplasmic reticulum. (reversible) (arm), encoded by ACSL4 or ACSBG1 or ACSL3 or ACSBG2 or SLC27A2 or ACSL1 or ACSL6 or ACSL5 or MEIKIN.
- 0.00023148 prot_O60488 [extracellular] + pmet_HMR_3003_REV [endoplasmic reticulum] -> (13Z,16Z)-docosadienoic acid [endoplasmic reticulum] + ATP [endoplasmic reticulum] + CoA [endoplasmic reticulum]. (reversible) (No1), encoded by ACSL4.
- 0.00023148 prot_Q96GR2 [extracellular] + pmet_HMR_3003_REV [endoplasmic reticulum] -> (13Z,16Z)-docosadienoic acid [endoplasmic reticulum] + ATP [endoplasmic reticulum] + CoA [endoplasmic reticulum]. (reversible) (No2), encoded by ACSBG1.
- 0.00023148 prot_O95573 [extracellular] + pmet_HMR_3003_REV [endoplasmic reticulum] -> (13Z,16Z)-docosadienoic acid [endoplasmic reticulum] + ATP [endoplasmic reticulum] + CoA [endoplasmic reticulum]. (reversible) (No3), encoded by ACSL3.
- 0.00023148 prot_Q5FVE4 [extracellular] + pmet_HMR_3003_REV [endoplasmic reticulum] -> (13Z,16Z)-docosadienoic acid [endoplasmic reticulum] + ATP [endoplasmic reticulum] + CoA [endoplasmic reticulum]. (reversible) (No4), encoded by ACSBG2.
- 0.00023148 prot_O14975 [extracellular] + pmet_HMR_3003_REV [endoplasmic reticulum] -> (13Z,16Z)-docosadienoic acid [endoplasmic reticulum] + ATP [endoplasmic reticulum] + CoA [endoplasmic reticulum]. (reversible) (No5), encoded by SLC27A2.
- 0.00023148 prot_P33121 [extracellular] + pmet_HMR_3003_REV [endoplasmic reticulum] -> (13Z,16Z)-docosadienoic acid [endoplasmic reticulum] + ATP [endoplasmic reticulum] + CoA [endoplasmic reticulum]. (reversible) (No6), encoded by ACSL1.
- 0.00023148 prot_Q9UKU0 [extracellular] + pmet_HMR_3003_REV [endoplasmic reticulum] -> (13Z,16Z)-docosadienoic acid [endoplasmic reticulum] + ATP [endoplasmic reticulum] + CoA [endoplasmic reticulum]. (reversible) (No7), encoded by ACSL6.
- 0.00023148 prot_Q9ULC5 [extracellular] + pmet_HMR_3003_REV [endoplasmic reticulum] -> (13Z,16Z)-docosadienoic acid [endoplasmic reticulum] + ATP [endoplasmic reticulum] + CoA [endoplasmic reticulum]. (reversible) (No8), encoded by ACSL5.
- 0.00023148 prot_A0A087WXM9 [extracellular] + pmet_HMR_3003_REV [endoplasmic reticulum] -> (13Z,16Z)-docosadienoic acid [endoplasmic reticulum] + ATP [endoplasmic reticulum] + CoA [endoplasmic reticulum]. (reversible) (No9), encoded by MEIKIN.
- 0.0095785 prot_Q96GR2 [extracellular] + pmet_HMR_3003 [endoplasmic reticulum] -> (13Z,16Z)-docosadienoyl-CoA [endoplasmic reticulum] + AMP [endoplasmic reticulum] + PPi [endoplasmic reticulum]. (No2), encoded by ACSBG1.
- 0.0095785 prot_O95573 [extracellular] + pmet_HMR_3003 [endoplasmic reticulum] -> (13Z,16Z)-docosadienoyl-CoA [endoplasmic reticulum] + AMP [endoplasmic reticulum] + PPi [endoplasmic reticulum]. (No3), encoded by ACSL3.
- 0.0095785 prot_Q5FVE4 [extracellular] + pmet_HMR_3003 [endoplasmic reticulum] -> (13Z,16Z)-docosadienoyl-CoA [endoplasmic reticulum] + AMP [endoplasmic reticulum] + PPi [endoplasmic reticulum]. (No4), encoded by ACSBG2.
- 0.0095785 prot_O14975 [extracellular] + pmet_HMR_3003 [endoplasmic reticulum] -> (13Z,16Z)-docosadienoyl-CoA [endoplasmic reticulum] + AMP [endoplasmic reticulum] + PPi [endoplasmic reticulum]. (No5), encoded by SLC27A2.
- 0.0095785 prot_P33121 [extracellular] + pmet_HMR_3003 [endoplasmic reticulum] -> (13Z,16Z)-docosadienoyl-CoA [endoplasmic reticulum] + AMP [endoplasmic reticulum] + PPi [endoplasmic reticulum]. (No6), encoded by ACSL1.
- 0.0095785 prot_Q9UKU0 [extracellular] + pmet_HMR_3003 [endoplasmic reticulum] -> (13Z,16Z)-docosadienoyl-CoA [endoplasmic reticulum] + AMP [endoplasmic reticulum] + PPi [endoplasmic reticulum]. (No7), encoded by ACSL6.
- 0.0095785 prot_Q9ULC5 [extracellular] + pmet_HMR_3003 [endoplasmic reticulum] -> (13Z,16Z)-docosadienoyl-CoA [endoplasmic reticulum] + AMP [endoplasmic reticulum] + PPi [endoplasmic reticulum]. (No8), encoded by ACSL5.
- 0.0095785 prot_A0A087WXM9 [extracellular] + pmet_HMR_3003 [endoplasmic reticulum] -> (13Z,16Z)-docosadienoyl-CoA [endoplasmic reticulum] + AMP [endoplasmic reticulum] + PPi [endoplasmic reticulum]. (No9), encoded by MEIKIN.